Arginine and proline metabolism;Urea cycle and metabolism of amino groups in an organism or community that the file does not name
Subsystem of photoautotrophy (WiFuchs/cvmax), a genome-scale metabolic model of an organism or community that the file does not name. It holds 3 reactions and 1 gene.
The model file names no subsystems; reactions are grouped by the subsystem or pathway that their identifiers have in BiGG, VMH, KEGG or MetaCyc, so a group may be only a fragment of its pathway.

reaction | equation | compartment | EC | gene rule | PMID
ornithine carbamoyltransferase | Carbamoyl phosphate + L-Ornithine => L-Citrulline + Phosphate | cytoplasm | 2.1.3.3 | maker_Scaffold_93-augustus-gene-0.49 | -
ornithine carbamoyltransferase, chloroplast | Carbamoyl phosphate + L-Ornithine <=> L-Citrulline + Phosphate | chloroplast | 2.1.3.3 | maker_Scaffold_93-augustus-gene-0.49 | -
ornithine carbamoyltransferase, mitochondrial | Carbamoyl phosphate + L-Ornithine <=> L-Citrulline + Phosphate | mitochondrion | 2.1.3.3 | maker_Scaffold_93-augustus-gene-0.49 | -